One subsystem of AGORA2 Lactobacillus plantarum subsp plantarum NC8, a genome-scale metabolic model of Lactobacillus plantarum subsp plantarum NC8, version 2.01: 17 reactions and 24 genes.
Reactions are grouped by the subsystem they have in other AGORA2 strains.

1. S-Adenosyl-L-methionine:zymosterol C-methyltransferase
   S-Adenosyl-L-methionine + zymosterol ⇌ S-Adenosyl-L-homocysteine + Fecosterol + H+  (cytoplasm)
   Genes: C7M33_RS14185 or NC8_RS10610

2. S-Adenosyl-L-methionine: Cycloartenol Methyltransferase
   S-Adenosyl-L-methionine + Cycloartenol ⇌ 24-Methylenecycloartanol + S-Adenosyl-L-homocysteine + H+  (cytoplasm)
   Genes: NC8_RS10610 or C7M33_RS14185

3. S-Adenosyl-L-methionine:5,7,4-trihydroxyflavone 4-O-methyltransferase
   S-Adenosyl-L-methionine + Apigenin ⇌ Acacetin + S-Adenosyl-L-homocysteine + H+  (cytoplasm)
   Genes: C7M33_RS13490 or WP_003643438.1 or NC8_RS00855 or NC8_RS09935

4. hydroxycinnamoyl-CoA:anthocyanidin 3,5-diglucoside 5-O-glucoside-6-O-hydroxycinnamoyltransferase
   Caffeoyl-CoA + Pelargonidin 3,5-di-beta-D-glucoside ⇌ CoA + H+ + Pelargonidin 3-glucoside 5-caffeoylglucoside  (cytoplasm)
   Genes: NC8_RS04920

5. hydroxycinnamoyl-CoA:anthocyanidin 3,5-diglucoside 5-O-glucoside-6-O-hydroxycinnamoyltransferase
   Caffeoyl-CoA + Delphinidin 3,5-diglucoside ⇌ CoA + Delphinidin 3-glucoside 5-caffoyl-glucoside + H+  (cytoplasm)
   Genes: NC8_RS04920

6. hydroxycinnamoyl-CoA:anthocyanidin 3,5-diglucoside 5-O-glucoside-6-O-hydroxycinnamoyltransferase
   4-coumaroyl-CoA(4-) + Pelargonidin 3,5-di-beta-D-glucoside ⇌ Pelargonidin 3-O-beta-D-glucoside 5-O-(6-coumaroyl-beta-D-glucoside) + CoA  (cytoplasm)
   Genes: NC8_RS04920

7. hydroxycinnamoyl-CoA:anthocyanidin 3,5-diglucoside 5-O-glucoside-6-O-hydroxycinnamoyltransferase
   4-coumaroyl-CoA(4-) + Delphinidin 3,5-diglucoside ⇌ Delphinidin 3-O-beta-D-glucoside 5-O-(6-coumaroyl-beta-D-glucoside) + CoA  (cytoplasm)
   Genes: NC8_RS04920

8. hydroxycinnamoyl-CoA:anthocyanidin 3,5-diglucoside 5-O-glucoside-6-O-hydroxycinnamoyltransferase
   Caffeoyl-CoA + Cyanin ⇌ Cyanidin 3-glucoside 5-caffeoylglucoside + CoA + H+  (cytoplasm)
   Genes: NC8_RS04920

9. hydroxycinnamoyl-CoA:anthocyanidin 3,5-diglucoside 5-O-glucoside-6-O-hydroxycinnamoyltransferase
   4-coumaroyl-CoA(4-) + Cyanin ⇌ Cyanidin 3-O-beta-D-glucoside 5-O-(6-coumaroyl-beta-D-glucoside) + CoA  (cytoplasm)
   Genes: NC8_RS04920

10. 4-Methylumbelliferyl-acetate acylhydrolase
   4-Methylumbelliferyl acetate + H2O ⇌ Acetate + H+ + Hymecromone  (cytoplasm)
   Genes: NC8_RS13780 or C7M33_RS02270

11. (R)-mandelate:NAD+ 2-oxidoreductase
   NAD+ + (R)-Mandelate ⇌ Benzoylformate + H+ + NADH  (cytoplasm)
   Genes: NC8_RS13495 or C7M33_RS01970

12. (R)-(+)-Citronellal:NAD+ Oxidoreductase
   H2O + NAD+ + (R)-(+)-Citronellal ⇌ Citronellate + 2 H+ + NADH  (cytoplasm)
   Genes: NC8_RS13495 or C7M33_RS01970

13. (S)-(-)-Citronellal:NAD+ Oxidoreductase
   H2O + NAD+ + (S)-3,7-Dimethyloct-6-enal ⇌ Citronellate + 2 H+ + NADH  (cytoplasm)
   Genes: C7M33_RS01970 or NC8_RS13495

14. thiomorpholine-3-carboxylate:NADP+ 5,6-oxidoreductase
   NADP+ + Thiomorpholine 3-carboxylate ⇌ 3,4-Dehydrothiomorpholine-3-carboxylate + H+ + NADPH  (cytoplasm)
   Genes: WP_003644728.1 or WP_003641731.1 or C7M33_RS02555 or WP_003644068.1 or C7M33_RS12270

15. thiomorpholine-3-carboxylate:NAD+ 5,6-oxidoreductase
   NAD+ + Thiomorpholine 3-carboxylate ⇌ 3,4-Dehydrothiomorpholine-3-carboxylate + H+ + NADH  (cytoplasm)
   Genes: C7M33_RS12270 or WP_003644068.1 or C7M33_RS02555 or WP_003641731.1 or WP_003644728.1

16. violaxanthin-neoxanthin isomerase (epoxide-opening)
   Violaxanthin ⇌ Neoxanthin  (cytoplasm)
   Genes: C7M33_RS00500 or WP_003642143.1 or C7M33_RS10260 or C7M33_RS02790 or WP_003644030.1 or NC8_RS00835 or WP_003644391.1 or NC8_RS05710

17. violaxanthin-neoxanthin isomerase (epoxide-opening)
   9-cis-Neoxanthin ⇌ 9-cis-Violaxanthin  (cytoplasm)
   Genes: NC8_RS05710 or WP_003644391.1 or NC8_RS00835 or C7M33_RS02790 or WP_003644030.1 or WP_003642143.1 or C7M33_RS10260 or C7M33_RS00500

Genes: C7M33_RS14185, NC8_RS10610, NC8_RS04920, NC8_RS13780, C7M33_RS02270, NC8_RS13495, C7M33_RS01970, C7M33_RS13490, WP_003643438.1, NC8_RS00855, NC8_RS09935, WP_003644728.1, WP_003641731.1, C7M33_RS02555, WP_003644068.1, C7M33_RS12270, C7M33_RS00500, WP_003642143.1, C7M33_RS10260, C7M33_RS02790, WP_003644030.1, NC8_RS00835, WP_003644391.1, NC8_RS05710

Subsystem: Flavonoid, isoflavonoid, and polyphenol metabolism